AGORA2 Streptococcus pneumoniae GA41688: CoA synthesis
Organism: Streptococcus pneumoniae GA41688
11 reactions and 8 genes.

- apoprotein + CoA -> acyl carrier protein + H+ + adenosine 3,5-bismonophosphate(4-) in the cytosol. acyl-carrier protein synthase (EC 2.7.8.7), encoded by SPAR74_RS11300.
- 3-methyl-2-oxobutanoate + H2O + 5,10-Methylenetetrahydrofolate -> 2-Dehydropantoate + 5,6,7,8-Tetrahydrofolate in the cytosol. 3-methyl-2-oxobutanoate hydroxymethyltransferase (EC 2.1.2.11), no gene assigned.
- 2-Dehydropantoate + H+ + NADPH <-> NADP+ + (R)-Pantoate in the cytosol. 2 dehydropantoate 2 reductase (EC 1.1.1.169), encoded by SPAR74_RS05450.
- beta-alanine + ATP + (R)-Pantoate -> AMP + H+ + (R)-Pantothenate + Diphosphate in the cytosol. pantothenate synthase (EC 6.3.2.1), no gene assigned.
- ATP + (R)-Pantothenate -> D-4-Phosphopantothenate + ADP + H+ in the cytosol. Pantothenate Kinase (EC 2.7.1.33), encoded by 760815.3.852_7.peg.
- D-4-Phosphopantothenate + ATP + L-cysteine -> N-((R)-4-Phosphopantothenoyl)-L-cysteine + AMP + H+ + Diphosphate in the cytosol. Phosphopantothenate-Cysteine Ligase (EC 6.3.2.-, 6.3.2.5), encoded by SPAR74_RS09260.
- N-((R)-4-Phosphopantothenoyl)-L-cysteine + H+ -> CO2 + Pantetheine 4-phosphate in the cytosol. Phosphopantothenoylcysteine Decarboxylase (EC 4.1.1.36), encoded by 760815.3.1221.peg.
- ATP + H+ + Pantetheine 4-phosphate -> Dephospho-CoA + Diphosphate in the cytosol. Phosphopantetheine Adenylyltransferase (Ec 2.7.7.3), encoded by 760815.3.1919_15.peg.
- ATP + Dephospho-CoA -> ADP + CoA + H+ in the cytosol. Dephospho Coenzyme A Kinase (EC 2.7.1.24), encoded by 760815.3.1024_12.peg.
- ATP + pantetheine <-> ADP + H+ + Pantetheine 4-phosphate in the cytosol. ATP:Pantothenate 4-Phosphotransferase (EC 2.7.1.33), encoded by 760815.3.852_7.peg.
- D-4-Phosphopantothenate + CTP + L-cysteine -> N-((R)-4-Phosphopantothenoyl)-L-cysteine + CMP + H+ + Diphosphate in the cytosol. (R)-4-Phosphopantothenate:L-Cysteine Ligase Ec:6.3.2.5, encoded by 760815.3.1220.peg.

Genes: SPAR74_RS11300, 760815.3.1024_12.peg, SPAR74_RS05450, 760815.3.852_7.peg, 760815.3.1221.peg, SPAR74_RS09260, 760815.3.1919_15.peg, 760815.3.1220.peg